One subsystem of blankName (saracardoso/Metabolic_Models), a genome-scale metabolic model of Homo sapiens: 10 reactions and 100 genes.

reaction | equation | compartment | EC | gene rule | PMID
MAR03975 | H2O + PPi => H+ + 2 Pi | endoplasmic reticulum | 3.6.1.1 | LHPP or PPA2 or PRUNE1 or PPA1 | 10542310, 16300924
MAR03977 | H2O + PPi => H+ + 2 Pi | cytosol | 3.6.1.1 | LHPP or PPA2 or PRUNE1 or PPA1 | 10542310, 16300924
MAR03979 | H2O + PPi => H+ + 2 Pi | peroxisome | 3.6.1.1 | LHPP or PPA2 or PRUNE1 or PPA1 | 10542310, 16300924
MAR06911 | FADH2 + ubiquinone => FAD + ubiquinol | mitochondria | 1.5.5.1 | ETFB or ETFA or SDHC or ETFDH | - Closed in the default model.
MAR06912 | H2O + PPi => H+ + 2 Pi | mitochondria | 3.6.1.1 | LHPP or PPA2 or PRUNE1 or PPA1 | 10542310, 16300924
MAR06916 | ADP [mitochondria] + Pi [mitochondria] + 3 H+ [inner mitochondria] => ATP [mitochondria] + 2 H+ [mitochondria] + H2O [mitochondria] | several | 3.6.1.3, 3.6.1.5, 3.6.3.1, 3.6.3.10, 3.6.3.14, 3.6.3.8, 3.6.3.9, 3.6.4.3, 3.6.4.4, 3.6.4.6, 3.6.4.12, 3.6.4.13 | ATP5F1D and ATP5F1B and ATP5PB and ATP5F1E and ATP5MC2 and ATP5F1A and ATP5MC3 and ATP5PF and ATP5MJ and ATP5MC1 and ATP5F1C and ATP5MG and ATP5PD and ATP5ME and ATP5MK and MT-ATP6 and MT-ATP8 and ATP5MF and ATP5PO | 2687158
MAR06921 | 5 H+ [mitochondria] + NADH [mitochondria] + ubiquinone [mitochondria] => NAD+ [mitochondria] + ubiquinol [mitochondria] + 4 H+ [inner mitochondria] | several | 1.6.5.3 | NDUFAB1 and NDUFS1 and NDUFB4 and NDUFB2 and NDUFB7 and NDUFC1 and NDUFS8 and NDUFS7 and NDUFB3 and NDUFA8 and NDUFA1 and NDUFA5 and NDUFA10 and NDUFA2 and NDUFB5 and NDUFA9 and NDUFB10 and NDUFS6 and NDUFB11 and NDUFB9 and NDUFC2 and NDUFS2 and NDUFV3 and NDUFS4 and NDUFB6 and NDUFB8 and NDUFV1 and NDUFS5 and NDUFA3 and NDUFA11 and NDUFV2 and NDUFB1 and NDUFA12 and NDUFA6 and NDUFA13 and COXFA4 and MT-ND6 and MT-ND2 and MT-ND5 and MT-ND3 and MT-ND4 and MT-ND1 and MT-ND4L and NDUFS3 | 8443209
MAR06914 | 4 ferrocytochrome C [mitochondria] + 8 H+ [mitochondria] + O2 [mitochondria] => 4 ferricytochrome C [mitochondria] + 2 H2O [mitochondria] + 4 H+ [inner mitochondria] | several | 1.9.3.1 | COX6A1 and COX7A2 and COX6B1 and COX7C and COX4I2 and COX4I1 and COX7B and COX5B and COX6A2 and COX6B2 and COX7A1 and COX6C and COX7B2 and COX8A and COX5A and COX8C and MT-CO2 and MT-CO1 and MT-CO3 | 3030416 Closed in the default model.
MAR06918 | 2 ferricytochrome C [mitochondria] + 2 H+ [mitochondria] + ubiquinol [mitochondria] => 2 ferrocytochrome C [mitochondria] + ubiquinone [mitochondria] + 4 H+ [inner mitochondria] | several | 1.10.2.2 | UQCRC1 and UQCR11 and UQCRC2 and UQCRB and UQCRQ and UQCRFS1 and UQCRH and CYC1 and UQCR10 and MT-CYB | 459885
CYOOm3i | 4 ferrocytochrome C [mitochondria] + 7.92 H+ [mitochondria] + O2 [mitochondria] => 4 ferricytochrome C [mitochondria] + 1.96 H2O [mitochondria] + 0.02 O2- [mitochondria] + 4 H+ [inner mitochondria] | several | - | COX6A1 and COX7A2 and COX6B1 and COX7C and COX4I2 and COX4I1 and COX7B and COX5B and COX6A2 and COX6B2 and COX7A1 and COX6C and COX7B2 and COX8A and COX5A and COX8C and MT-CO2 and MT-CO1 and MT-CO3 | -

Subsystem: Oxidative phosphorylation